Organism: Homo sapiens
Category: Metabolic

Description
A triglyceride (TG, triacylglycerol, TAG, or triacylglyceride) is an ester derived from glycerol and three fatty acids. Triglycerides are the main constituents of body fat in humans and other animals, as well as vegetable fat. They are also present in the blood to enable the bidirectional transference of adipose fat and blood glucose from the liver, and are a major component of human skin oils. (Wikipedia) De novo biosynthesis of triglycerides is also known as the phosphatidic acid pathway, and it is mainly associated with the liver and adipose tissue. All membrane-localized enzymes are coloured dark green in the image. First, dihydroxyacetone phosphate (or glycerone phosphate) from glycolysis is used by the cytosolic enzyme glycerol-3-phosphate dehydrogenase [NAD(+)] to synthesize sn-glycerol 3-phosphate. Second, the mitochondrial outer membrane enzyme glycerol-3-phosphate acyltransferase esterifies an acyl-group to the sn-1 position of sn-glycerol 3-phosphate to form 1-acyl-sn-glycerol 3-phosphate (lysophosphatidic acid or LPA). The next three steps are localized to the endoplasmic reticulum membrane. The enzyme 1-acyl-sn-glycerol-3-phosphate acyltransferase converts LPA into phosphatidic acid (1,2-diacyl-sn-glycerol 3-phosphate) by esterifying an acyl-group to the sn-2 position of the glycerol backbone. Next, magnesium-dependent phosphatidate phosphatase catalyzes the conversion of phosphatidic acid into diacylglycerol. Last, the enzyme diacylglycerol O-acyltransferase synthesizes triacylglycerol from diacylglycerol and a fatty acyl-CoA.

Reactions
1. NADH + Dihydroxyacetone phosphate + Hydrogen Ion => NAD + Glycerol 3-phosphate; enzyme: Glycerol-3-phosphate dehydrogenase [NAD(+)], cytoplasmic (GPD1)
2. Docosanoyl-CoA + Glycerol 3-phosphate => Coenzyme A + LPA(22:0/0:0); enzyme: Glycerol-3-phosphate acyltransferase 1, mitochondrial (GPAM)
3. Isododecanoyl-CoA + LPA(22:0/0:0) => Coenzyme A + PA(22:0/i-12:0); enzyme: 1-acyl-sn-glycerol-3-phosphate acyltransferase alpha (AGPAT1)
4. Water + PA(22:0/i-12:0) => DG(22:0/i-12:0/0:0) + Phosphate; enzyme: Phosphatidate phosphatase LPIN1 (LPIN1)
5. DG(22:0/i-12:0/0:0) + Eicosanoyl-CoA => Coenzyme A + TG(22:0/i-12:0/20:0); enzyme: Diacylglycerol O-acyltransferase 1 (DGAT1)

Linked pathways
Glycolysis via Dihydroxyacetone phosphate

Proteins
Glycerol-3-phosphate acyltransferase 1, mitochondrial (GPAM, Q9HCL2); Glycerol-3-phosphate dehydrogenase [NAD(+)], cytoplasmic (GPD1, P21695); 1-acyl-sn-glycerol-3-phosphate acyltransferase alpha (AGPAT1, Q99943); Diacylglycerol O-acyltransferase 1 (DGAT1, O75907); Phosphatidate phosphatase LPIN1 (LPIN1, Q14693)

Metabolites
Coenzyme A; DG(22:0/i-12:0/0:0); Dihydroxyacetone phosphate; Docosanoyl-CoA; Eicosanoyl-CoA; Glycerol 3-phosphate; Hydrogen Ion; Isododecanoyl-CoA; LPA(22:0/0:0); NAD; NADH; PA(22:0/i-12:0); Phosphate; TG(22:0/i-12:0/20:0); Water

References
PMID 18238778, PMID 21873652, PMID 16214399, PMID 8944226, PMID 24549054, PMID 7772607, PMID 14702039, PMID 17974005

Pathway: De Novo Triacylglycerol Biosynthesis TG(22:0/i-12:0/20:0) (SMP0036488, PW037390)